guanosine ribonucleotides de novo biosynthesis in an organism or community that the file does not name
Subsystem of Fischerella-sp-NIES-3754 (paromita98/RECONSTRUCTION-OF-GENOME-SCALE-METABOLIC-MODEL), a genome-scale metabolic model of an organism or community that the file does not name. It holds 19 reactions and 3 genes.

1. ATP:2'-deoxy-5-hydroxymethylcytidine-5'-diphosphate phosphotransferase (rxn00107_c0), EC 2.7.4.6
   ATP + 2'-Deoxy-5-hydroxymethylcytidine-5'-diphosphate ⇌ ADP + 2'-Deoxy-5-hydroxymethylcytidine-5'-triphosphate  (cytosol)
   Genes: NZ_AP017305_1_3959331_3959777
   KEGG R00139; MetaNetX MNXR106405

2. ATP:UDP phosphotransferase (rxn00117_c0), EC 2.7.4.6
   ATP + UDP ⇌ ADP + UTP  (cytosol)
   Genes: NZ_AP017305_1_3959331_3959777
   KEGG R00156; MetaNetX MNXR101935

3. ATP:GDP phosphotransferase (rxn00237_c0), EC 2.7.4.6
   ATP + GDP ⇌ ADP + GTP  (cytosol)
   Genes: NZ_AP017305_1_3959331_3959777
   KEGG R00330; MetaNetX MNXR96119

4. ATP:nucleoside-diphosphate phosphotransferase (rxn00238_c0), EC 2.7.4.6
   ATP + NDP ⇌ ADP + NTP  (cytosol)
   Genes: NZ_AP017305_1_3959331_3959777
   KEGG R00331; MetaNetX MNXR106478

5. ATP:CDP phosphotransferase (rxn00409_c0), EC 2.7.4.6
   ATP + CDP ⇌ ADP + CTP  (cytosol)
   Genes: NZ_AP017305_1_3959331_3959777
   KEGG R00570; MetaNetX MNXR101936

6. ATP:IDP phosphotransferase (rxn00515_c0), EC 2.7.4.6
   ATP + IDP ⇌ ADP + ITP  (cytosol)
   Genes: NZ_AP017305_1_3959331_3959777
   KEGG R00722; MetaNetX MNXR101941

7. IMP:NAD+ oxidoreductase (rxn00834_c0), EC 1.1.1.205, 1.2.1.14
   H2O + NAD + IMP ⇌ H+ + NADH + XMP  (cytosol)
   KEGG R01130; MetaNetX MNXR100830

8. Xanthosine-5'-phosphate:ammonia ligase (AMP-forming) (rxn00916_c0), EC 6.3.5.2, 6.3.4.1
   NH3 + ATP + XMP → PPi + 3 H+ + AMP + GMP  (cytosol)
   Genes: NZ_AP017305_1_3587543_3589084
   KEGG R01230; MetaNetX MNXR100383

9. ATP:GMP phosphotransferase (rxn00239_c0), EC 2.7.4.8
   H+ + ATP + GMP ⇌ ADP + GDP  (cytosol)
   Genes: NZ_AP017305_1_1647020_1647562
   KEGG R00332; MetaNetX MNXR100144

10. Xanthosine-5'-phosphate:L-glutamine amido-ligase (AMP-forming) (rxn00917_c0), EC 6.3.5.2, 6.3.4.1
   H2O + ATP + L-Glutamine + XMP → PPi + 3 H+ + L-Glutamate + AMP + GMP  (cytosol)
   Genes: NZ_AP017305_1_3587543_3589084
   KEGG R01231; MetaNetX MNXR100384

11. ATP:dADP phosphotransferase (rxn00839_c0), EC 2.7.4.6
   ATP + dADP ⇌ ADP + dATP  (cytosol)
   Genes: NZ_AP017305_1_3959331_3959777
   KEGG R01137; MetaNetX MNXR101940

12. ATP:(d)GMP phosphotransferase (rxn01509_c0), EC 2.7.4.8
   H+ + ATP + dGMP ⇌ ADP + dGDP  (cytosol)
   Genes: NZ_AP017305_1_1647020_1647562
   KEGG R02090; MetaNetX MNXR97320

13. ATP:dGDP phosphotransferase (rxn01353_c0), EC 2.7.4.6
   ATP + dGDP ⇌ ADP + dGTP  (cytosol)
   Genes: NZ_AP017305_1_3959331_3959777
   KEGG R01857; MetaNetX MNXR96118

14. ATP:dTDP phosphotransferase (rxn01512_c0), EC 2.7.4.6
   ATP + dTDP ⇌ ADP + TTP  (cytosol)
   Genes: NZ_AP017305_1_3959331_3959777
   KEGG R02093; MetaNetX MNXR101937

15. ATP:dCDP phosphotransferase (rxn01673_c0), EC 2.7.4.6
   ATP + dCDP ⇌ ADP + dCTP  (cytosol)
   Genes: NZ_AP017305_1_3959331_3959777
   KEGG R02326; MetaNetX MNXR101939

16. ATP:dUDP phosphotransferase (rxn01678_c0), EC 2.7.4.6
   ATP + dUDP ⇌ ADP + dUTP  (cytosol)
   Genes: NZ_AP017305_1_3959331_3959777
   KEGG R02331; MetaNetX MNXR101938

17. ATP:dIDP phosphotransferase (rxn02517_c0), EC 2.7.4.6
   ATP + dIDP ⇌ ADP + dITP  (cytosol)
   Genes: NZ_AP017305_1_3959331_3959777
   KEGG R03530; MetaNetX MNXR101934

18. 6-thioinosine 5'-monophosphate:NAD+ oxidoreductase (rxn11768_c0), EC 1.1.1.205, 1.2.1.14
   H2O + NAD + 6-Thioinosine 5'-monophosphate ⇌ H+ + NADH + 6-Thioxanthine 5'-monophosphate  (cytosol)
   KEGG R08240; MetaNetX MNXR95106

19. 6-thioxanthine 5'-monophosphate:L-glutamine amido-ligase (AMP-forming) (rxn11772_c0), EC 6.3.5.2, 6.3.4.1
   H2O + ATP + L-Glutamine + 6-Thioxanthine 5'-monophosphate → PPi + 3 H+ + L-Glutamate + AMP + 6-Thioguanosine monophosphate  (cytosol)
   Genes: NZ_AP017305_1_3587543_3589084
   KEGG R08244; MetaNetX MNXR95107